One subsystem of Bacillus subtilis subsp. subtilis str. 168_GCF_032681245.1.seed (wupeng1998/PEAR), a genome-scale metabolic model of Bacillus subtilis subsp. subtilis str. 168: 12 reactions and 9 genes.
The model file names no subsystems; reactions are grouped by the subsystem or pathway that their identifiers have in BiGG, VMH, KEGG or MetaCyc, so a group may be only a fragment of its pathway.

1. Acetyl-L,L-diaminopimelate aminotransferase, EC 2.6.1.-
   2-Oxoglutarate + N-acetyl-LL-2,6-diaminopimelate <-> L-Glutamate + L-2-Acetamido-6-oxopimelate  (cytosol)
   Genes: WP_003232415.1

2. N6-Acetyl-LL-2,6-diaminoheptanedioate amidohydrolase, EC 3.5.1.47
   H2O + N-acetyl-LL-2,6-diaminopimelate <-> Acetate + LL-2,6-Diaminopimelate  (cytosol)
   Genes: WP_003232383.1

3. LL-2,6-Diaminoheptanedioate 2-epimerase, EC 5.1.1.7
   LL-2,6-Diaminopimelate <-> meso-2,6-Diaminopimelate  (cytosol)
   Genes: WP_003243745.1

4. UDP-N-acetylmuramoyl-L-alanyl-D-glutamate:(L)-meso-2,6-diaminoheptanedioate gamma-ligase (ADP-forming), EC 6.3.2.13
   ATP + meso-2,6-Diaminopimelate + UDP-N-acetylmuramoyl-L-alanyl-D-glutamate -> ADP + Phosphate + H+ + UDP-N-acetylmuramoyl-L-alanyl-D-gamma-glutamyl-meso-2-6-diaminopimelate  (cytosol)
   Genes: WP_003245326.1

5. UDP-N-acetylmuramoyl-L-alanyl-D-glutamyl-meso-2,6-diaminoheptanedioate:D-alanyl-D-alanine ligase(ADP-forming), EC 6.3.2.10, 6.3.2.15
   ATP + Ala-Ala + UDP-N-acetylmuramoyl-L-alanyl-D-gamma-glutamyl-meso-2-6-diaminopimelate -> ADP + Phosphate + H+ + UDP-N-acetylmuramoyl-L-alanyl-D-glutamyl-6-carboxy-L-lysyl-D-alanyl- D-alanine  (cytosol)
   Genes: WP_003246696.1

6. meso-2,6-diaminoheptanedioate carboxy-lyase (L-lysine-forming), EC 4.1.1.20
   H+ + meso-2,6-Diaminopimelate -> CO2 + L-Lysine  (cytosol)
   Genes: WP_004398851.1

7. L-aspartate-4-semialdehyde hydro-lyase [adding pyruvate and cyclizing; (2S,4S)-4-hydroxy-2,3,4,5-tetrahydrodipicolinate-forming], EC 4.3.3.7
   Pyruvate + L-Aspartate4-semialdehyde <-> H2O + H+ + (2S,4S)-4-Hydroxy-2,3,4,5-tetrahydrodipicolinate  (cytosol)
   Genes: WP_003245816.1

8. 2,3,4,5-tetrahydrodipicolinate:NADP+ 4-oxidoreductase
   H2O + NADP + tetrahydrodipicolinate <-> NADPH + H+ + (2S,4S)-4-Hydroxy-2,3,4,5-tetrahydrodipicolinate  (cytosol)
   Genes: WP_003246190.1

9. 2,3,4,5-tetrahydrodipicolinate:NAD+ 4-oxidoreductase, EC 1.17.1.8
   H2O + NAD + tetrahydrodipicolinate <-> NADH + H+ + (2S,4S)-4-Hydroxy-2,3,4,5-tetrahydrodipicolinate  (cytosol)
   Genes: WP_003246190.1

10. rxn03012, EC 3.5.99.-
   L-2-Amino-6-oxopimelate -> H2O + H+ + tetrahydrodipicolinate  (cytosol)

11. Acetyl-CoA:L-2,3,4,5-tetrahydrodipicolinate N2-acetyltransferase, EC 2.3.1.89
   H2O + Acetyl-CoA + tetrahydrodipicolinate -> CoA + L-2-Acetamido-6-oxopimelate  (cytosol)
   Genes: WP_003218680.1

12. 2,3,4,5-Tetrahydrodipicolinate:NADP+ oxidoreductase, EC 1.3.1.26
   NADP + tetrahydrodipicolinate <-> NADPH + H+ + Dihydrodipicolinate  (cytosol)
   Genes: WP_003246190.1

Subsystem: Lysine biosynthesis